Results_151012_glucose_0.25_iMM904_NADcorrected_1127_FTHFLm_YPD (tlawrence3/Tasmanian-Devil): Glycine and Serine Metabolism
Organism: Saccharomyces cerevisiae S288C
8 reactions and 13 genes.
The model file names no subsystems; reactions are grouped by the subsystem or pathway that their identifiers have in BiGG, VMH, KEGG or MetaCyc, so a group may be only a fragment of its pathway.

reaction | equation | compartment | EC | gene rule | PMID
R_AGTi: Alanine glyoxylate aminotransferase  irreversible | L_Alanine + Glyoxylate => Glycine + Pyruvate | cytosol | 2.6.1.44 | AGX1 [YFL030W] | -
R_GHMT2r: Glycine hydroxymethyltransferase, reversible | L_Serine + 5 6 7 8 Tetrahydrofolate <=> Glycine + H2O + 5 10 Methylenetetrahydrofolate | cytosol | 2.1.2.1 | SHM2 [YLR058C] | -
R_GLYCLm: Glycine cleavage system  mitochondrial | Glycine + Nicotinamide adenine dinucleotide + 5 6 7 8 Tetrahydrofolate => CO2 + 5 10 Methylenetetrahydrofolate + Nicotinamide adenine dinucleotide reduced + Ammonium | mitochondrion | 1.4.4.2, 1.8.1.4, 2.1.2.10 | GCV1 [YDR019C] and GCV2 [YMR189W] and GCV3 [YAL044C] and LPD1 [YFL018C] | -
R_HSDxi: Homoserine dehydrogenase  NADH   irreversible | L Aspartate 4 semialdehyde + H + Nicotinamide adenine dinucleotide reduced => L_Homoserine + Nicotinamide adenine dinucleotide | cytosol | 1.1.1.3 | HOM6 [YJR139C] | -
R_PGCD: Phosphoglycerate dehydrogenase | 3 Phospho D glycerate + Nicotinamide adenine dinucleotide => 3_Phosphohydroxypyruvate + H + Nicotinamide adenine dinucleotide reduced | cytosol | 1.1.1.95 | SER3 [YER081W] or SER33 [YIL074C] | -
R_PSERT: Phosphoserine transaminase | 3_Phosphohydroxypyruvate + L_Glutamate => 2_Oxoglutarate + O Phospho L serine | cytosol | 2.6.1.52 | SER1 [YOR184W] | -
R_PSP_L: Phosphoserine phosphatase (L-serine) | H2O + O Phospho L serine => Phosphate + L_Serine | cytosol | 3.1.3.3 | SER2 [YGR208W] | -
R_SERD_L: L-serine deaminase | L_Serine => Ammonium + Pyruvate | cytosol | 4.3.1.15, 4.3.1.17, 4.3.1.19 | CHA1 [YCL064C] or SDL1 [YIL168W] | -